One subsystem of GCA_000024265.1 (dienerlab/2026_strain_course), a genome-scale metabolic model of an organism or community that the file does not name: 114 reactions and 14 genes.

reaction | equation | compartment | EC | gene rule | PMID
Butanoate:CoA ligase (AMP-forming) | ATP + CoA + Butyrate => PPi + H+ + AMP + Butyryl-CoA | cytosol | 6.2.1.2, 6.2.1.3 | CP001726_1_1815 or CP001726_1_1828 or CP001726_1_2874 | -
Palmitate:CoA ligase (AMP-forming) | ATP + CoA + Palmitate => PPi + H+ + AMP + Palmitoyl-CoA | cytosol | 6.2.1.2, 6.2.1.3 | CP001726_1_1815 or CP001726_1_1828 or CP001726_1_2874 | -
FACOAL140(ISO) | ATP + CoA + fa1 => PPi + AMP + fa1coa | cytosol | 6.2.1.2, 6.2.1.3 | CP001726_1_1815 or CP001726_1_1828 or CP001726_1_2874 | -
FACOAL150(anteiso) | ATP + CoA + fa4 => PPi + AMP + fa4coa | cytosol | 6.2.1.2, 6.2.1.3 | CP001726_1_1815 or CP001726_1_1828 or CP001726_1_2874 | -
FACOAL150(ISO) | ATP + CoA + fa3 => PPi + AMP + fa3coa | cytosol | 6.2.1.2, 6.2.1.3 | CP001726_1_1815 or CP001726_1_1828 or CP001726_1_2874 | -
FACOAL160(ISO) | ATP + CoA + fa6 => PPi + AMP + fa6coa | cytosol | 6.2.1.2, 6.2.1.3 | CP001726_1_1815 or CP001726_1_1828 or CP001726_1_2874 | -
FACOAL170(anteiso) | ATP + CoA + fa12 => PPi + AMP + fa12coa | cytosol | 6.2.1.2, 6.2.1.3 | CP001726_1_1815 or CP001726_1_1828 or CP001726_1_2874 | -
FACOAL170(ISO) | ATP + CoA + fa11 => PPi + AMP + fa11coa | cytosol | 6.2.1.2, 6.2.1.3 | CP001726_1_1815 or CP001726_1_1828 or CP001726_1_2874 | -
(3R)-3-Hydroxybutanoyl-[acyl-carrier-protein] hydro-lyase | (R)-3-Hydroxybutanoyl-[acyl-carrier protein] => H2O + But-2-enoyl-[acyl-carrier protein] | cytosol | 4.2.1.59 | - | -
Butyryl-[acyl-carrier protein]:malonyl-CoA C-acyltransferase(decarboxylating, oxoacyl- and enoyl-reducing and thioester-hydrolysing) | H+ + NADPH + But-2-enoyl-[acyl-carrier protein] => NADP + Butyryl-ACP | cytosol | 1.3.1.10, 1.3.1.104, 1.3.1.39 | CP001726_1_1985 | -
butyryl-[acyl-carrier protein]:malonyl-[acyl-carrier-protein] C-acyltransferase (decarboxylating) | H+ + Butyryl-ACP + Malonyl-acyl-carrierprotein- => CO2 + 3-Oxohexanoyl-[acp] + ACP | cytosol | 2.3.1.85, 2.3.1.86 | CP001726_1_1790 or CP001726_1_1815 or CP001726_1_1828 or CP001726_1_1850 or CP001726_1_1982 or CP001726_1_1983 or CP001726_1_2874 or CP001726_1_2883 or CP001726_1_3093 | -
(3R)-3-Hydroxyhexanoyl-[acyl-carrier-protein]:NADP+ oxidoreductase | NADP + D-3-Hydroxyhexanoyl-[acp] <=> H+ + NADPH + 3-Oxohexanoyl-[acp] | cytosol | 2.3.1.85, 2.3.1.86 | CP001726_1_1790 or CP001726_1_1815 or CP001726_1_1828 or CP001726_1_1850 or CP001726_1_1983 or CP001726_1_2874 or CP001726_1_3093 | -
3-hydroxyacyl-[acyl-carrier-protein] dehydratase (n-C4:0) | (R)-3-Hydroxyacyl-[acyl-carrier protein] <=> H2O + But-2-enoyl-[acyl-carrier protein] | cytosol | 4.2.1.59 | - | -
(3R)-3-Hydroxybutanoyl-[acyl-carrier-protein] hydro-lyase | D-3-Hydroxyhexanoyl-[acp] <=> H2O + (2E)-Hexenoyl-[acp] | cytosol | 2.3.1.85, 2.3.1.86 | CP001726_1_1790 or CP001726_1_1815 or CP001726_1_1828 or CP001726_1_1850 or CP001726_1_1983 or CP001726_1_2874 or CP001726_1_3093 | -
Hexanoyl-[acyl-carrier protein]:oxoacyl- and enoyl-reducing and thioester-hydrolysing) | H+ + NADPH + (2E)-Hexenoyl-[acp] => NADP + Hexanoyl-ACP | cytosol | 2.3.1.85, 2.3.1.86 | CP001726_1_1790 or CP001726_1_1815 or CP001726_1_1828 or CP001726_1_1850 or CP001726_1_1985 or CP001726_1_2874 or CP001726_1_3093 | -
hexanoyl-[acyl-carrier protein]:malonyl-[acyl-carrier-protein] C-acyltransferase (decarboxylating) | H+ + Hexanoyl-ACP + Malonyl-acyl-carrierprotein- => CO2 + 3-oxooctanoyl-acp + ACP | cytosol | 2.3.1.85, 2.3.1.86 | CP001726_1_1790 or CP001726_1_1815 or CP001726_1_1828 or CP001726_1_1850 or CP001726_1_1982 or CP001726_1_1983 or CP001726_1_2874 or CP001726_1_2883 or CP001726_1_3093 | -
(3R)-3-Hydroxyoctanoyl-[acyl-carrier-protein]:NADP+ oxidoreductase | NADP + (R)-3-Hydroxyoctanoyl-[acyl-carrier protein] <=> H+ + NADPH + 3-oxooctanoyl-acp | cytosol | 2.3.1.85, 2.3.1.86 | CP001726_1_1790 or CP001726_1_1815 or CP001726_1_1828 or CP001726_1_1850 or CP001726_1_1983 or CP001726_1_2874 or CP001726_1_3093 | -
(3R)-3-Hydroxypalmitoyl-[acyl-carrier-protein] hydro-lyase | R-3-hydroxypalmitoyl-acyl-carrierprotein- <=> H2O + (2E)-Hexadecenoyl-[acp] | cytosol | 2.3.1.85, 2.3.1.86 | CP001726_1_1790 or CP001726_1_1815 or CP001726_1_1828 or CP001726_1_1850 or CP001726_1_1983 or CP001726_1_2874 or CP001726_1_3093 | -
Hexadecanoyl-[acyl-carrier protein:malonyl-CoA C-acyltransferase(decarboxylating, oxoacyl- and enoyl-reducing and thioester-hydrolysing) | H+ + NADPH + (2E)-Hexadecenoyl-[acp] => NADP + hexadecanoyl-acp | cytosol | 2.3.1.85, 2.3.1.86 | CP001726_1_1790 or CP001726_1_1815 or CP001726_1_1828 or CP001726_1_1850 or CP001726_1_1985 or CP001726_1_2874 or CP001726_1_3093 | -
trans hexadecenoyl-[acp] reductase (NADPH, B-specific) | H+ + NADPH + (2E)-Hexadecenoyl-[acp] <=> NADP + Palmitoyl-ACP | cytosol | 1.3.1.10, 1.3.1.104, 1.3.1.39 | CP001726_1_1985 | -
3-oxoacyl-[acyl-carrier-protein] synthase (n-C18:0) | H+ + Malonyl-acyl-carrierprotein- + Palmitoyl-ACP => CO2 + ACP + 3-Oxooctadecanoyl-[acyl-carrier protein] | cytosol | 2.3.1.179, 2.3.1.41 | CP001726_1_1982 | -
3-oxoacyl-[acyl-carrier-protein] reductase (n-C18:0) | H+ + NADPH + 3-Oxooctadecanoyl-[acyl-carrier protein] <=> NADP + R-3-Hydroxyoctadecanoyl-acyl-carrierprotein- | cytosol | 1.1.1.100 | - | -
3-hydroxyacyl-[acyl-carrier-protein] dehydratase (n-C18:0) | R-3-Hydroxyoctadecanoyl-acyl-carrierprotein- => H2O + trans-octadec-2-enoyl-[acyl-carrier protein] | cytosol | 4.2.1.59 | - | -
(3R)-3-Hydroxybutanoyl-[acyl-carrier-protein] hydro-lyase | (R)-3-Hydroxyoctanoyl-[acyl-carrier protein] => H2O + (2E)-Octenoyl-[acp] | cytosol | 2.3.1.85, 2.3.1.86 | CP001726_1_1790 or CP001726_1_1815 or CP001726_1_1828 or CP001726_1_1850 or CP001726_1_1983 or CP001726_1_2874 or CP001726_1_3093 | -
Octanoyl-[acyl-carrier protein]:malonyl-CoA C-acyltransferase(decarboxylating, oxoacyl- and enoyl-reducing and thioester-hydrolysing) | H+ + NADPH + (2E)-Octenoyl-[acp] => NADP + Octanoyl-ACP | cytosol | 2.3.1.85, 2.3.1.86 | CP001726_1_1790 or CP001726_1_1815 or CP001726_1_1828 or CP001726_1_1850 or CP001726_1_1985 or CP001726_1_2874 or CP001726_1_3093 | -
Octanoyl-[acyl-carrier protein]:malonyl-[acyl-carrier-protein] C-acyltransferase (decarboxylating) | H+ + Octanoyl-ACP + Malonyl-acyl-carrierprotein- => CO2 + 3-oxodecanoyl-acp + ACP | cytosol | 2.3.1.85, 2.3.1.86 | CP001726_1_1790 or CP001726_1_1815 or CP001726_1_1828 or CP001726_1_1850 or CP001726_1_1982 or CP001726_1_1983 or CP001726_1_2874 or CP001726_1_2883 or CP001726_1_3093 | -
(3R)-3-Hydroxydecanoyl-[acyl-carrier-protein]:NADP+ oxidoreductase | H+ + NADPH + 3-oxodecanoyl-acp => NADP + (R)-3-Hydroxydecanoyl-[acyl-carrier protein] | cytosol | 2.3.1.85, 2.3.1.86 | CP001726_1_1790 or CP001726_1_1815 or CP001726_1_1828 or CP001726_1_1850 or CP001726_1_1983 or CP001726_1_2874 or CP001726_1_3093 | -
(3R)-3-Hydroxybutanoyl-[acyl-carrier-protein] hydro-lyase | (R)-3-Hydroxydecanoyl-[acyl-carrier protein] <=> H2O + (2E)-Decenoyl-[acp] | cytosol | 2.3.1.85, 2.3.1.86 | CP001726_1_1790 or CP001726_1_1815 or CP001726_1_1828 or CP001726_1_1850 or CP001726_1_1983 or CP001726_1_2874 or CP001726_1_3093 | -
Decanoyl-[acyl-carrier protein]:malonyl-CoA C-acyltransferase(decarboxylating, oxoacyl- and enoyl-reducing and thioester-hydrolysing) | H+ + NADPH + (2E)-Decenoyl-[acp] => NADP + Decanoyl-ACP | cytosol | 2.3.1.85, 2.3.1.86 | CP001726_1_1790 or CP001726_1_1815 or CP001726_1_1828 or CP001726_1_1850 or CP001726_1_1985 or CP001726_1_2874 or CP001726_1_3093 | -
Decanoyl-[acyl-carrier protein]:malonyl-[acyl-carrier-protein] C-acyltransferase (decarboxylating) | H+ + Decanoyl-ACP + Malonyl-acyl-carrierprotein- => CO2 + 3-oxododecanoyl-acp + ACP | cytosol | 2.3.1.85, 2.3.1.86 | CP001726_1_1790 or CP001726_1_1815 or CP001726_1_1828 or CP001726_1_1850 or CP001726_1_1982 or CP001726_1_1983 or CP001726_1_2874 or CP001726_1_2883 or CP001726_1_3093 | -
(3R)-3-Hydroxydodecanoyl-[acyl-carrier-protein]:NADP+ oxidoreductase | NADP + D-3-Hydroxydodecanoyl-[acp] <=> H+ + NADPH + 3-oxododecanoyl-acp | cytosol | 2.3.1.85, 2.3.1.86 | CP001726_1_1790 or CP001726_1_1815 or CP001726_1_1828 or CP001726_1_1850 or CP001726_1_1983 or CP001726_1_2874 or CP001726_1_3093 | -
fatty-acyl-ACP hydrolase | H2O + Decanoyl-ACP => H+ + ACP + Decanoate | cytosol | 3.1.2.14 | - | -
fatty-acid--CoA ligase (decanoate), peroxisomal | ATP + CoA + Decanoate => PPi + H+ + AMP + Decanoyl-CoA | cytosol | 6.2.1.2, 6.2.1.3 | CP001726_1_1815 or CP001726_1_1828 or CP001726_1_2874 | -
fatty-acyl-ACP hydrolase | H2O + Octanoyl-ACP => H+ + ACP + octanoate | cytosol | 3.1.2.14 | - | -
octanoyl-CoA ligase | ATP + CoA + octanoate => PPi + H+ + AMP + Octanoyl-CoA | cytosol | 6.2.1.2, 6.2.1.3 | CP001726_1_1815 or CP001726_1_1828 or CP001726_1_2874 | -
(3R)-3-Hydroxypalmitoyl-[acyl-carrier-protein] hydro-lyase | HMA <=> H2O + (2E)-Tetradecenoyl-[acp] | cytosol | 2.3.1.85, 2.3.1.86 | CP001726_1_1790 or CP001726_1_1815 or CP001726_1_1828 or CP001726_1_1850 or CP001726_1_1983 or CP001726_1_2874 or CP001726_1_3093 | -
Tetradecanoyl-[acyl-carrier protein]:malonyl-CoA C-acyltransferase(decarboxylating, oxoacyl- and enoyl-reducing and thioester-hydrolysing) | H+ + NADPH + (2E)-Tetradecenoyl-[acp] => NADP + Myristoyl-ACP | cytosol | 2.3.1.85, 2.3.1.86 | CP001726_1_1790 or CP001726_1_1815 or CP001726_1_1828 or CP001726_1_1850 or CP001726_1_1985 or CP001726_1_2874 or CP001726_1_3093 | -
Tetradecanoyl-[acyl-carrier protein]:malonyl-[acyl-carrier-protein] C-acyltransferase (decarboxylating) | H+ + Myristoyl-ACP + Malonyl-acyl-carrierprotein- => CO2 + 3-oxohexadecanoyl-acp + ACP | cytosol | 2.3.1.85, 2.3.1.86 | CP001726_1_1790 or CP001726_1_1815 or CP001726_1_1828 or CP001726_1_1850 or CP001726_1_1982 or CP001726_1_1983 or CP001726_1_2874 or CP001726_1_2883 or CP001726_1_3093 | -
(3R)-3-Hydroxypalmitoyl-[acyl-carrier-protein]:NADP+ oxidoreductase | NADP + R-3-hydroxypalmitoyl-acyl-carrierprotein- <=> H+ + NADPH + 3-oxohexadecanoyl-acp | cytosol | 2.3.1.85, 2.3.1.86 | CP001726_1_1790 or CP001726_1_1815 or CP001726_1_1828 or CP001726_1_1850 or CP001726_1_1983 or CP001726_1_2874 or CP001726_1_3093 | -
fatty-acyl-ACP hydrolase | H2O + Myristoyl-ACP => H+ + ACP + Myristic acid | cytosol | 3.1.2.14 | - | -
acyl-coenzyme A ligase | ATP + CoA + Myristic acid => PPi + H+ + AMP + Myristoyl-CoA | cytosol | 6.2.1.2, 6.2.1.3 | CP001726_1_1815 or CP001726_1_1828 or CP001726_1_2874 | -
(3R)-3-Hydroxybutanoyl-[acyl-carrier protein]:NADP+ oxidoreductase | NADP + (R)-3-Hydroxybutanoyl-[acyl-carrier protein] <=> H+ + NADPH + Acetoacetyl-ACP | cytosol | 2.3.1.85, 2.3.1.86 | CP001726_1_1790 or CP001726_1_1815 or CP001726_1_1828 or CP001726_1_1850 or CP001726_1_1983 or CP001726_1_2874 or CP001726_1_3093 | -
(3R)-3-Hydroxytetradecanoyl-[acyl-carrier-protein]:NADP+ oxidoreductase | NADP + HMA <=> H+ + NADPH + 3-oxotetradecanoyl-acp | cytosol | 2.3.1.85, 2.3.1.86 | CP001726_1_1790 or CP001726_1_1815 or CP001726_1_1828 or CP001726_1_1850 or CP001726_1_1983 or CP001726_1_2874 or CP001726_1_3093 | -
Dodecanoyl-[acyl-carrier protein]: malonyl-CoA C-acyltransferase(decarboxylating, oxoacyl- and enoyl-reducing and thioester-hydrolysing) | H+ + NADPH + (2E)-Dodecenoyl-[acp] => NADP + Dodecanoyl-ACP | cytosol | 2.3.1.85, 2.3.1.86 | CP001726_1_1790 or CP001726_1_1815 or CP001726_1_1828 or CP001726_1_1850 or CP001726_1_1985 or CP001726_1_2874 or CP001726_1_3093 | -
dodecanoyl-[acyl-carrier-protein]:malonyl-[acyl-carrier-protein] C-acyltransferase (decarboxylating) | H+ + Dodecanoyl-ACP + Malonyl-acyl-carrierprotein- => CO2 + 3-oxotetradecanoyl-acp + ACP | cytosol | 2.3.1.85, 2.3.1.86 | CP001726_1_1790 or CP001726_1_1815 or CP001726_1_1828 or CP001726_1_1850 or CP001726_1_1982 or CP001726_1_1983 or CP001726_1_2874 or CP001726_1_2883 or CP001726_1_3093 | -
Dodecanoyl-[acyl-carrier-protein] hydrolase | H2O + Dodecanoyl-ACP => H+ + ACP + ddca | cytosol | 3.1.2.21 | CP001726_1_1541 or CP001726_1_1550 or CP001726_1_2300 or CP001726_1_569 | -
acyl-coenzyme A ligase | ATP + CoA + ddca => PPi + H+ + AMP + Lauroyl-CoA | cytosol | 6.2.1.2, 6.2.1.3 | CP001726_1_1815 or CP001726_1_1828 or CP001726_1_2874 | -
4-methyl-3-oxo-hexanoyl-ACP:NADP+ oxidoreductase | H+ + NADPH + 4-methyl-3-oxo-hexanoyl-ACP <=> NADP + 4-methyl-3-hydroxy-hexanoyl-ACP | cytosol | 1.1.1.100 | - | -
6-methyl-3-oxo-octanoyl-ACP:NADP+ oxidoreductase | H+ + NADPH + 6-methyl-3-oxo-octanoyl-ACP <=> NADP + 6-methyl-3-hydroxy-octanoyl-ACP | cytosol | 1.1.1.100 | - | -
8-methyl-3-oxo-decanoyl-ACP:NADP+ oxidoreductase | H+ + NADPH + 8-methyl-3-oxo-decanoyl-ACP <=> NADP + 8-methyl-3-hydroxy-decanoyl-ACP | cytosol | 1.1.1.100 | - | -
10-methyl-3-oxo-dodecanoyl-ACP:NADP+ oxidoreductase | H+ + NADPH + 10-methyl-3-oxo-dodecanoyl-ACP <=> NADP + 10-methyl-3-hydroxy-dodecanoyl-ACP | cytosol | 1.1.1.100 | - | -
12-methyl-3-oxo-tetra-decanoyl-ACP:NADP+ oxidoreductase | H+ + NADPH + 12-methyl-3-oxo-tetra-decanoyl-ACP <=> NADP + 12-methyl-3-hydroxy-tetra-decanoyl-ACP | cytosol | 1.1.1.100 | - | -
14-methyl-3-oxo-hexa-decanoyl-ACP:NADP+ oxidoreductase | H+ + NADPH + 14-methyl-3-oxo-hexa-decanoyl-ACP <=> NADP + 14-methyl-3-hydroxy-hexa-decanoyl-ACP | cytosol | 1.1.1.100 | - | -
5-methyl-3-oxo-hexanoyl-ACP:NADP+ oxidoreductase | H+ + NADPH + 5-methyl-3-oxo-hexanoyl-ACP <=> NADP + 5-methyl-3-hydroxy-hexanoyl-ACP | cytosol | 1.1.1.100 | - | -
7-methyl-3-oxo-octanoyl-ACP:NADP+ oxidoreductase | H+ + NADPH + 7-methyl-3-oxo-octanoyl-ACP <=> NADP + 7-methyl-3-hydroxy-octanoyl-ACP | cytosol | 1.1.1.100 | - | -
9-methyl-3-oxo-decanoyl-ACP:NADP+ oxidoreductase | H+ + NADPH + 9-methyl-3-oxo-decanoyl-ACP <=> NADP + 9-methyl-3-hydroxy-decanoyl-ACP | cytosol | 1.1.1.100 | - | -
11-methyl-3-oxo-dodecanoyl-ACP:NADP+ oxidoreductase | H+ + NADPH + 11-methyl-3-oxo-dodecanoyl-ACP <=> NADP + 11-methyl-3-hydroxy-dodecanoyl-ACP | cytosol | 1.1.1.100 | - | -
13-methyl-3-oxo-tetra-decanoyl-ACP:NADP+ oxidoreductase | H+ + NADPH + 13-methyl-3-oxo-tetra-decanoyl-ACP <=> NADP + 13-methyl-3-hydroxy-tetra-decanoyl-ACP | cytosol | 1.1.1.100 | - | -
15-methyl-3-oxo-hexa-decanoyl-ACP:NADP+ oxidoreductase | H+ + NADPH + 15-methyl-3-oxo-hexa-decanoyl-ACP <=> NADP + 15-methyl-3-hydroxy-hexa-decanoyl-ACP | cytosol | 1.1.1.100 | - | -
4-methyl-3-oxo-pentanoyl-ACP:NADP+ oxidoreductase | H+ + NADPH + 4-methyl-3-oxo-pentanoyl-ACP <=> NADP + 4-methyl-3-hydroxy-pentanoyl-ACP | cytosol | 1.1.1.100 | - | -
6-methyl-3-oxo-heptanoyl-ACP:NADP+ oxidoreductase | H+ + NADPH + 6-methyl-3-oxo-heptanoyl-ACP <=> NADP + 6-methyl-3-hydroxy-heptanoyl-ACP | cytosol | 1.1.1.100 | - | -
8-methyl-3-oxo-nonanoyl-ACP:NADP+ oxidoreductase | H+ + NADPH + 8-methyl-3-oxo-nonanoyl-ACP <=> NADP + 8-methyl-3-hydroxy-nonanoyl-ACP | cytosol | 1.1.1.100 | - | -
10-methyl-3-oxo-undecanoyl-ACP:NADP+ oxidoreductase | H+ + NADPH + 10-methyl-3-oxo-undecanoyl-ACP <=> NADP + 10-methyl-3-hydroxy-undecanoyl-ACP | cytosol | 1.1.1.100 | - | -
12-methyl-3-oxo-tridecanoyl-ACP:NADP+ oxidoreductase | H+ + NADPH + 12-methyl-3-oxo-tridecanoyl-ACP <=> NADP + 12-methyl-3-hydroxy-tridecanoyl-ACP | cytosol | 1.1.1.100 | - | -
14-methyl-3-oxo-pentadecanoyl-ACP:NADP+ oxidoreductase | H+ + NADPH + 14-methyl-3-oxo-pentadecanoyl-ACP <=> NADP + 14-methyl-3-hydroxy-pentadecanoyl-ACP | cytosol | 1.1.1.100 | - | -
3-Hydroxyoctodecanoyl-ACP:NADP+ oxidoreductase | H+ + NADPH + 3-Oxooctodecanoyl-ACP <=> NADP + 3-Hydroxyoctodecanoyl-ACP | cytosol | 1.1.1.100 | - | -
Acyl-[acyl-carrier protein]:NADP+ oxidoreductase (A-specific) | H+ + NADPH + trans-2,3-Dehydroacyl-[acyl-carrier protein] => NADP + Acyl-[acyl-carrier protein] | cytosol | 1.3.1.10, 1.3.1.104, 1.3.1.39 | CP001726_1_1985 | -
(3R)-3-Hydroxypalmitoyl-[acyl-carrier protein] hydro-lyase | R-3-hydroxypalmitoyl-acyl-carrierprotein- <=> H2O + 2-Hexadecenoyl-[acyl-carrier protein] | cytosol | 4.2.1.59 | - | -
3-oxoacyl-[acyl-carrier-protein] synthase (n-C12:1) | H+ + Malonyl-acyl-carrierprotein- + cis-dec-3-enoyl-[acyl-carrier protein] => CO2 + ACP + 3-oxo-cis-dodec-5-enoyl-[acyl-carrier protein] | cytosol | 2.3.1.179, 2.3.1.41 | CP001726_1_1982 | -
3-oxoacyl-[acyl-carrier-protein] reductase (n-C12:1) | H+ + NADPH + 3-oxo-cis-dodec-5-enoyl-[acyl-carrier protein] <=> NADP + (R)-3-hydroxy-cis-dodec-5-enoyl-[acyl-carrier protein] | cytosol | 1.1.1.100 | - | -
3-hydroxyacyl-[acyl-carrier-protein] dehydratase (n-C12:1) | (R)-3-hydroxy-cis-dodec-5-enoyl-[acyl-carrier protein] => H2O + trans-3-cis-5-dodecenoyl-[acyl-carrier protein] | cytosol | 4.2.1.59 | - | -
enoyl-[acyl-carrier-protein] reductase (NADPH) (n-C12:1) | H+ + NADPH + trans-3-cis-5-dodecenoyl-[acyl-carrier protein] <=> NADP + cis-dodec-5-enoyl-[acyl-carrier protein] | cytosol | 1.3.1.10, 1.3.1.104, 1.3.1.39 | CP001726_1_1985 | -
3-oxoacyl-[acyl-carrier-protein] synthase (n-C14:1) | H+ + Malonyl-acyl-carrierprotein- + cis-dodec-5-enoyl-[acyl-carrier protein] => CO2 + ACP + 3-oxo-cis-myristol-7-eoyl-[acyl-carrier protein] | cytosol | 2.3.1.179, 2.3.1.41 | CP001726_1_1982 | -
3-oxoacyl-[acyl-carrier-protein] reductase (n-C14:1) | H+ + NADPH + 3-oxo-cis-myristol-7-eoyl-[acyl-carrier protein] <=> NADP + (R)-3-hydroxy-cis-myristol-7-eoyl-[acyl-carrier protein] | cytosol | 1.1.1.100 | - | -
3-hydroxyacyl-[acyl-carrier-protein] dehydratase (n-C14:1) | (R)-3-hydroxy-cis-myristol-7-eoyl-[acyl-carrier protein] => H2O + trans-3-cis-7-myristoleoyl-[acyl-carrier protein] | cytosol | 4.2.1.59 | - | -
enoyl-[acyl-carrier-protein] reductase (NADPH) (n-C14:1) | H+ + NADPH + trans-3-cis-7-myristoleoyl-[acyl-carrier protein] <=> NADP + Tetradecenoyl-ACP | cytosol | 1.3.1.10, 1.3.1.104, 1.3.1.39 | CP001726_1_1985 | -
3-oxoacyl-[acyl-carrier-protein] synthase (n-C16:1) | H+ + Malonyl-acyl-carrierprotein- + Tetradecenoyl-ACP => CO2 + ACP + 3-oxo-cis-palm-9-eoyl-[acyl-carrier protein] | cytosol | 2.3.1.179, 2.3.1.41 | CP001726_1_1982 | -
3-oxoacyl-[acyl-carrier-protein] reductase (n-C16:1) | H+ + NADPH + 3-oxo-cis-palm-9-eoyl-[acyl-carrier protein] <=> NADP + (R)-3-hydroxy-cis-palm-9-eoyl-[acyl-carrier protein] | cytosol | 1.1.1.100 | - | -
3-hydroxyacyl-[acyl-carrier-protein] dehydratase (n-C16:1) | (R)-3-hydroxy-cis-palm-9-eoyl-[acyl-carrier protein] => H2O + trans-3-cis-9-palmitoleoyl-[acyl-carrier protein] | cytosol | 4.2.1.59 | - | -
enoyl-[acyl-carrier-protein] reductase (NADPH) (n-C16:1) | H+ + NADPH + trans-3-cis-9-palmitoleoyl-[acyl-carrier protein] <=> NADP + Hexadecenoyl-ACP | cytosol | 1.3.1.10, 1.3.1.104, 1.3.1.39 | CP001726_1_1985 | -
3-oxoacyl-[acyl-carrier-protein] synthase (n-C18:1) | H+ + Malonyl-acyl-carrierprotein- + Hexadecenoyl-ACP => CO2 + ACP + 3-oxo-cis-vacc-11-enoyl-[acyl-carrier protein] | cytosol | 2.3.1.179, 2.3.1.41 | CP001726_1_1982 | -
3-oxoacyl-[acyl-carrier-protein] reductase (n-C18:1) | H+ + NADPH + 3-oxo-cis-vacc-11-enoyl-[acyl-carrier protein] <=> NADP + (R)-3-hydroxy-cis-vacc-11-enoyl-[acyl-carrier protein] | cytosol | 1.1.1.100 | - | -
3-hydroxyacyl-[acyl-carrier-protein] dehydratase (n-C18:1) | (R)-3-hydroxy-cis-vacc-11-enoyl-[acyl-carrier protein] => H2O + trans-3-cis-11-vacceoyl-[acyl-carrier protein] | cytosol | 4.2.1.59 | - | -
enoyl-[acyl-carrier-protein] reductase (NADPH) (n-C18:1) | H+ + NADPH + trans-3-cis-11-vacceoyl-[acyl-carrier protein] <=> NADP + Octadecenoyl-ACP | cytosol | 1.3.1.10, 1.3.1.104, 1.3.1.39 | CP001726_1_1985 | -
fatty-acid-CoA ligase (decanoate transport via vectoral Co-A coupling) | ATP [cytosol] + CoA [cytosol] + H+ [extracellular space] + Decanoate [extracellular space] => PPi [cytosol] + 2 H+ [cytosol] + AMP [cytosol] + Decanoyl-CoA [cytosol] | several | 6.2.1.2, 6.2.1.3 | CP001726_1_1815 or CP001726_1_1828 or CP001726_1_2874 | -
fatty-acid-CoA ligase (dodecanoate transport via vectoral Co-A coupling) | ATP [cytosol] + CoA [cytosol] + H+ [extracellular space] + ddca [extracellular space] => PPi [cytosol] + 2 H+ [cytosol] + AMP [cytosol] + Lauroyl-CoA [cytosol] | several | 6.2.1.2, 6.2.1.3 | CP001726_1_1815 or CP001726_1_1828 or CP001726_1_2874 | -
fatty-acid-CoA ligase (tetradecanoate transport via vectoral Co-A coupling) | ATP [cytosol] + CoA [cytosol] + H+ [extracellular space] + Myristic acid [extracellular space] => PPi [cytosol] + 2 H+ [cytosol] + AMP [cytosol] + Myristoyl-CoA [cytosol] | several | 6.2.1.2, 6.2.1.3 | CP001726_1_1815 or CP001726_1_1828 or CP001726_1_2874 | -
fatty-acid-CoA ligase (tetradecenoate transport via vectoral Co-A coupling) | ATP [cytosol] + CoA [cytosol] + H+ [extracellular space] + tetradecenoate [extracellular space] => PPi [cytosol] + H+ [cytosol] + AMP [cytosol] + Tetradecenoyl-CoA [cytosol] | several | 6.2.1.2, 6.2.1.3 | CP001726_1_1815 or CP001726_1_1828 or CP001726_1_2874 | -
fatty-acid-CoA ligase (hexadecanoate transport via vectoral Co-A coupling) | ATP [cytosol] + CoA [cytosol] + H+ [extracellular space] + Palmitate [extracellular space] => PPi [cytosol] + 2 H+ [cytosol] + AMP [cytosol] + Palmitoyl-CoA [cytosol] | several | 6.2.1.2, 6.2.1.3 | CP001726_1_1815 or CP001726_1_1828 or CP001726_1_2874 | -
fatty-acid-CoA ligase (hexadecenoate transport via vectoral Co-A coupling) | ATP [cytosol] + CoA [cytosol] + H+ [extracellular space] + hexadecenoate [extracellular space] => PPi [cytosol] + H+ [cytosol] + AMP [cytosol] + Hexadecenoyl-CoA [cytosol] | several | 6.2.1.2, 6.2.1.3 | CP001726_1_1815 or CP001726_1_1828 or CP001726_1_2874 | -
fatty-acid-CoA ligase (octadecanoate transport via vectoral Co-A coupling) | ATP [cytosol] + CoA [cytosol] + H+ [extracellular space] + ocdca [extracellular space] => PPi [cytosol] + 2 H+ [cytosol] + AMP [cytosol] + strcoa [cytosol] | several | 6.2.1.2, 6.2.1.3 | CP001726_1_1815 or CP001726_1_1828 or CP001726_1_2874 | -
fatty-acid-CoA ligase (octadecenoate transport via vectoral Co-A coupling) | ATP [cytosol] + CoA [cytosol] + H+ [extracellular space] + octadecenoate [extracellular space] => PPi [cytosol] + H+ [cytosol] + AMP [cytosol] + Octadecenoyl-CoA [cytosol] | several | 6.2.1.2, 6.2.1.3 | CP001726_1_1815 or CP001726_1_1828 or CP001726_1_2874 | -
fatty-acid-CoA ligase (hexanoate transport via vectoral Co-A coupling) | ATP [cytosol] + CoA [cytosol] + H+ [extracellular space] + Hexanoate [extracellular space] => PPi [cytosol] + 2 H+ [cytosol] + AMP [cytosol] + Hexanoyl-CoA [cytosol] | several | 6.2.1.2, 6.2.1.3 | CP001726_1_1815 or CP001726_1_1828 or CP001726_1_2874 | -
fatty-acid-CoA ligase (octanoate transport via vectoral Co-A coupling) | ATP [cytosol] + CoA [cytosol] + H+ [extracellular space] + octanoate [extracellular space] => PPi [cytosol] + 2 H+ [cytosol] + AMP [cytosol] + Octanoyl-CoA [cytosol] | several | 6.2.1.2, 6.2.1.3 | CP001726_1_1815 or CP001726_1_1828 or CP001726_1_2874 | -
fatty-acid--CoA ligase (octadecynoate) | ATP + CoA + octadecynoate => PPi + AMP + Octadecynoyl-CoA | cytosol | 6.2.1.2, 6.2.1.3 | CP001726_1_1815 or CP001726_1_1828 or CP001726_1_2874 | -
fatty-acyl-ACP hydrolase | H2O + Octadecanoyl-ACP => H+ + ACP + ocdca | cytosol | 3.1.2.14 | - | -
acyl-coenzyme A ligase | ATP + CoA + ocdca => PPi + H+ + AMP + strcoa | cytosol | 6.2.1.2, 6.2.1.3 | CP001726_1_1815 or CP001726_1_1828 or CP001726_1_2874 | -
fatty-acid--CoA ligase (Iso-C16:1) | ATP + CoA + Fatty acid (Iso-C16:1) <=> PPi + H+ + AMP + Iso-C16:1 CoA | cytosol | 6.2.1.2, 6.2.1.3 | CP001726_1_1815 or CP001726_1_1828 or CP001726_1_2874 | -
fatty-acid--CoA ligase (anteiso-C17:1) | ATP + CoA + Fatty acid (Anteiso-C17:1) <=> PPi + H+ + AMP + Anteiso-C17:1 CoA | cytosol | 6.2.1.2, 6.2.1.3 | CP001726_1_1815 or CP001726_1_1828 or CP001726_1_2874 | -
fatty-acid--CoA ligase (Iso-C17:1) | ATP + CoA + Fatty acid (Iso-C17:1) <=> PPi + H+ + AMP + Iso-C17:1 CoA | cytosol | 6.2.1.2, 6.2.1.3 | CP001726_1_1815 or CP001726_1_1828 or CP001726_1_2874 | -
fatty-acid--CoA ligase (Iso-C14:0) | ATP + CoA + fa1 => PPi + AMP + Iso-C14:0 CoA | cytosol | 6.2.1.2, 6.2.1.3 | CP001726_1_1815 or CP001726_1_1828 or CP001726_1_2874 | -
fatty-acid--CoA ligase (anteiso-C15:0) | ATP + CoA + fa4 => PPi + AMP + Anteiso-C15:0 CoA | cytosol | 6.2.1.2, 6.2.1.3 | CP001726_1_1815 or CP001726_1_1828 or CP001726_1_2874 | -
fatty-acid--CoA ligase (Iso-C15:0) | ATP + CoA + fa3 => PPi + AMP + Iso-C15:0 CoA | cytosol | 6.2.1.2, 6.2.1.3 | CP001726_1_1815 or CP001726_1_1828 or CP001726_1_2874 | -
fatty-acid--CoA ligase (Iso-C16:0) | ATP + CoA + fa6 => PPi + AMP + Iso-C16:0 CoA | cytosol | 6.2.1.2, 6.2.1.3 | CP001726_1_1815 or CP001726_1_1828 or CP001726_1_2874 | -
fatty-acid--CoA ligase (Iso-C17:0) | ATP + CoA + fa11 => PPi + AMP + Iso-C17:0 CoA | cytosol | 6.2.1.2, 6.2.1.3 | CP001726_1_1815 or CP001726_1_1828 or CP001726_1_2874 | -
acyl coa transferase (c18:1(c9)) | ATP + CoA + Oleate => PPi + H+ + AMP + cis-octadec-9-enoyl-coa | cytosol | 6.2.1.2, 6.2.1.3 | CP001726_1_1815 or CP001726_1_1828 or CP001726_1_2874 | -
b-ketoacyl synthetase (Iso-C14:0) | 12 H+ + 8 NADPH + 4 Malonyl-acyl-carrierprotein- + Iso-C6:0 ACP => 4 H2O + 4 CO2 + 8 NADP + 4 ACP + Iso-C14:0 ACP | cytosol | 2.3.1.179, 2.3.1.41 | CP001726_1_1982 | -
b-ketoacyl synthetase (Iso-C15:0) | 12 H+ + 8 NADPH + 4 Malonyl-acyl-carrierprotein- + Iso-C7:0 ACP => 4 H2O + 4 CO2 + 8 NADP + 4 ACP + iso-C15:0 ACP | cytosol | 2.3.1.179, 2.3.1.41 | CP001726_1_1982 | -
b-ketoacyl synthetase (C15:0) | 15 H+ + 10 NADPH + 5 Malonyl-acyl-carrierprotein- + Fatty Acid (n-C5:0 ACP) => 5 H2O + 5 CO2 + 10 NADP + 5 ACP + pentadecanoyl-ACP (n-C15:0ACP) | cytosol | 2.3.1.179, 2.3.1.41 | CP001726_1_1982 | -
b-ketoacyl synthetase (Iso-C16:0) | 15 H+ + 10 NADPH + 5 Malonyl-acyl-carrierprotein- + Iso-C6:0 ACP => 5 H2O + 5 CO2 + 10 NADP + 5 ACP + Iso-C16:0 ACP | cytosol | 2.3.1.179, 2.3.1.41 | CP001726_1_1982 | -
b-ketoacyl synthetase (C17:0) | 18 H+ + 12 NADPH + 6 Malonyl-acyl-carrierprotein- + Fatty Acid (n-C5:0 ACP) => 6 H2O + 6 CO2 + 12 NADP + 6 ACP + heptadecanoyl-ACP (n-C17:0ACP) | cytosol | 2.3.1.179, 2.3.1.41 | CP001726_1_1982 | -
MALONYL-ACPDECARBOX-RXN | H+ + Malonyl-acyl-carrierprotein- => CO2 + Acetyl-ACP | cytosol | 2.3.1.179, 2.3.1.41 | CP001726_1_1982 | -
Acyl-[acyl-carrier-protein]:malonyl-[acyl-carrier-protein] C-acyltransferase (decarboxylating) | H+ + Malonyl-acyl-carrierprotein- + Acetyl-ACP => CO2 + Acetoacetyl-ACP + ACP | cytosol | 2.3.1.85, 2.3.1.86 | CP001726_1_1790 or CP001726_1_1815 or CP001726_1_1828 or CP001726_1_1850 or CP001726_1_1982 or CP001726_1_1983 or CP001726_1_2874 or CP001726_1_2883 or CP001726_1_3093 | -
RXN-9548 | H2O + Stearoyl-[acyl-carrier protein] => H+ + ACP + ocdca | cytosol | 3.1.2.14 | - | -

Genes: CP001726_1_1815, CP001726_1_1828, CP001726_1_2874, CP001726_1_1790, CP001726_1_1850, CP001726_1_1983, CP001726_1_3093, CP001726_1_1982, CP001726_1_2883, CP001726_1_1985, CP001726_1_1541, CP001726_1_1550, CP001726_1_2300, CP001726_1_569

Subsystem: PWY-8279